azospira_genomic (mishakula-group/community_sampling): adenosylcobinamide-GDP biosynthesis from cobyrinate a,c-diamide
Organism: an organism or community that the file does not name
8 reactions and 3 genes.
The model file names no subsystems; reactions are grouped by the subsystem or pathway that their identifiers have in BiGG, VMH, KEGG or MetaCyc, so a group may be only a fragment of its pathway.

1. ATP:cob(I)yrinic acid-a,c-diamide Cobeta-adenosyltransferase, EC 2.5.1.17
   ATP0 [oryzae_c] + Cob(I)yrinate diamide0 [oryzae_c] + 0.01 oryzae_rxn03535_oryzae_c0_oryzae_c upper bound [fraction_reaction] <-> Triphosphate0 [oryzae_c] + Adenosyl cobyrinate diamide0 [oryzae_c] + 0.01 oryzae_rxn03535_oryzae_c0_oryzae_c lower bound [fraction_reaction]
   Genes: oryzae_NC_016616_1_537769_538365

2. R05225, EC 6.3.5.10
   4 H2O0 [oryzae_c] + 4 ATP0 [oryzae_c] + 4 L-Glutamine0 [oryzae_c] + Adenosyl cobyrinate diamide0 [oryzae_c] + 0.01 oryzae_rxn03540_oryzae_c0_oryzae_c upper bound [fraction_reaction] -> 4 Phosphate0 [oryzae_c] + 4 H+0 [oryzae_c] + 4 ADP0 [oryzae_c] + 4 L-Glutamate0 [oryzae_c] + Adenosylcobyric acid0 [oryzae_c]
   Genes: oryzae_NC_016616_1_546227_547672

3. adenosylcobyric acid:(R)-1-aminopropan-2-yl phosphate ligase, EC 6.3.1.10
   ATP0 [oryzae_c] + Adenosylcobyric acid0 [oryzae_c] + (R)-1-Aminopropan-2-yl phosphate0 [oryzae_c] + 0.01 oryzae_ADCPS2_oryzae_c upper bound [fraction_reaction] -> Phosphate0 [oryzae_c] + H+0 [oryzae_c] + ADP0 [oryzae_c] + Adenosyl cobinamide phosphate0 [oryzae_c]
   Genes: oryzae_NC_016616_1_546028_545231

4. R05222, EC 2.7.7.62
   GTP0 [oryzae_c] + Adenosyl cobinamide phosphate0 [oryzae_c] + 0.01 oryzae_ACBIPGT_oryzae_c upper bound [fraction_reaction] <-> PPi0 [oryzae_c] + Adenosylcobinamide-GDP0 [oryzae_c] + 0.01 oryzae_ACBIPGT_oryzae_c lower bound [fraction_reaction]

5. adenosylcobyric acid:(R)-1-aminopropan-2-ol ligase (ADP-forming), EC 6.3.1.10
   ATP0 [oryzae_c] + Adenosylcobyric acid0 [oryzae_c] + 1-Aminopropan-2-ol0 [oryzae_c] + 0.01 oryzae_ADCPS1_oryzae_c upper bound [fraction_reaction] -> Phosphate0 [oryzae_c] + H+0 [oryzae_c] + ADP0 [oryzae_c] + Adenosyl cobinamide0 [oryzae_c]
   Genes: oryzae_NC_016616_1_546028_545231

6. ATP:cobinamide Cobeta-adenosyltransferase, EC 2.5.1.17
   ATP0 [oryzae_c] + Cobinamide0 [oryzae_c] + 0.01 oryzae_rxn05029_oryzae_c0_oryzae_c upper bound [fraction_reaction] <-> Triphosphate0 [oryzae_c] + Adenosyl cobinamide0 [oryzae_c] + 0.01 oryzae_rxn05029_oryzae_c0_oryzae_c lower bound [fraction_reaction]
   Genes: oryzae_NC_016616_1_537769_538365

7. ATP:cob(I)alamin Co-beta-adenosyltransferase, EC 2.5.1.17
   ATP0 [oryzae_c] + Cbl0 [oryzae_c] + 0.01 oryzae_rxn08194_oryzae_c0_oryzae_c upper bound [fraction_reaction] <-> Triphosphate0 [oryzae_c] + Calomide0 [oryzae_c] + 0.01 oryzae_rxn08194_oryzae_c0_oryzae_c lower bound [fraction_reaction]
   Genes: oryzae_NC_016616_1_537769_538365

8. cob(I)alamin adenosyltransferase, EC 2.5.1.17
   H2O0 [oryzae_c] + ATP0 [oryzae_c] + Cbl0 [oryzae_c] + 0.01 oryzae_rxn10091_oryzae_c0_oryzae_c upper bound [fraction_reaction] -> PPi0 [oryzae_c] + Phosphate0 [oryzae_c] + H+0 [oryzae_c] + Calomide0 [oryzae_c]
   Genes: oryzae_NC_016616_1_537769_538365

Genes: oryzae_NC_016616_1_537769_538365, oryzae_NC_016616_1_546227_547672, oryzae_NC_016616_1_546028_545231